NAD Metabolism in Brevibacillus agri 5 2
Subsystem of EMBL GEMs Brevibacillus agri 5 2, a genome-scale metabolic model of Brevibacillus agri 5 2. It holds 5 reactions and 5 genes.
The model file names no subsystems; reactions are grouped by the subsystem or pathway that their identifiers have in BiGG, VMH, KEGG or MetaCyc, so a group may be only a fragment of its pathway.

1. Nicotinate-mononucleotide adenylyltransferase (NADS2), EC 6.3.5.1
   ATP + Deamino-NAD+ + L-Glutamine + H2O => AMP + L-Glutamate + H+ + Nicotinamide adenine dinucleotide + Diphosphate  (cytosol)
   Genes: nadE [WP_007784620_1]

2. Nicotinamide ribonucleotide phosphohydrolase (NMNHYD), EC 3.1.3.5
   H2O + NMN => Phosphate + N Ribosylnicotinamide C11H15N2O5  (cytosol)
   Genes: WP_005828921.1 or BA6348_RS07340 [WP_007787461_1]

3. Purine nucleoside phosphorylase (PNP), EC 2.4.2.1
   Phosphate + N Ribosylnicotinamide C11H15N2O5 <=> H+ + Nicotinamide + Alpha-D-Ribose 1-phosphate  (cytosol)
   Genes: BA6348_RS17190 [WP_005827361_1] or WP_005836275.1

4. Nicotinate D-ribonucleotide synthase (ATP) (NICRNS), EC 2.7.1.173
   ATP + Nicotinate D-ribonucleoside => ADP + H+ + Nicotinate D-ribonucleotide  (cytosol)
   Genes: BA6348_RS07340 [WP_007787461_1]

5. 5'-nucleotidase (NT5C), EC 3.1.3.5
   H2O + Nicotinate D-ribonucleotide => Phosphate + Nicotinate D-ribonucleoside  (cytosol)
   Genes: WP_005828921.1

Genes: nadE, BA6348_RS07340, WP_005828921.1, BA6348_RS17190, WP_005836275.1